1579.0 (lanl/friendlyNets): Glyoxylate and dicarboxylate metabolism
Organism: Lactobacillus acidophilus
3 reactions and 2 genes.
The model file names no subsystems; reactions are grouped by the subsystem or pathway that their identifiers have in BiGG, VMH, KEGG or MetaCyc, so a group may be only a fragment of its pathway.

1. Glycolate:NADP+ oxidoreductase (rxn00324_c0), EC 1.1.1.26, 1.1.1.79
   Glycolate + NADP <=> Glyoxalate + NADPH + H+  (cytosol)
   Genes: SO785_RS03990 [WP_011254294.1] or SO785_RS03990 [WP_011254294.1]

2. Glycolate:NAD+ oxidoreductase (rxn00512_c0), EC 1.1.1.26, 1.1.1.29, 1.1.99.14
   NAD + Glycolate <=> NADH + Glyoxalate + H+  (cytosol)
   Genes: SO785_RS03990 [WP_011254294.1]

3. oxalyl-CoA carboxy-lyase (formyl-CoA-forming) (rxn01395_c0), EC 4.1.1.8
   Oxalyl-CoA + H+ => Formyl-CoA + CO2  (cytosol)
   Genes: oxc [WP_044304031.1]